Cardiolipin Biosynthesis CL(i-15:0/18:2(9Z,11Z)/i-20:0/22:0) (PW330055)

Organism: Mus musculus
Category: Metabolic
Propagated by homology from PW244201

Summary
Cardiolipin (CL) is an important component of the inner mitochondrial membrane where it constitutes about 20% of the total lipid composition. It is essential for the optimal function of numerous enzymes that are involved in mitochondrial energy metabolism (Wikipedia). Cardiolipin biosynthesis occurs mainly in the mitochondria, but there also exists an alternative synthesis route for CDP-diacylglycerol that takes place in the endoplasmic reticulum. This second route may supplement this pathway. All membrane-localized enzymes are coloured dark green in the image. First, dihydroxyacetone phosphate (or glycerone phosphate) from glycolysis is used by the cytosolic enzyme glycerol-3-phosphate dehydrogenase [NAD(+)] to synthesize sn-glycerol 3-phosphate. Second, the mitochondrial outer membrane enzyme glycerol-3-phosphate acyltransferase esterifies an acyl-group to the sn-1 position of sn-glycerol 3-phosphate to form 1-acyl-sn-glycerol 3-phosphate (lysophosphatidic acid or LPA). Third, the enzyme 1-acyl-sn-glycerol-3-phosphate acyltransferase converts LPA into phosphatidic acid (PA or 1,2-diacyl-sn-glycerol 3-phosphate) by esterifying an acyl-group to the sn-2 position of the glycerol backbone. PA is then transferred to the inner mitochondrial membrane to continue cardiolipin synthesis. Fourth, magnesium-dependent phosphatidate cytidylyltransferase catalyzes the conversion of PA into CDP-diacylglycerol. Fifth, CDP-diacylglycerol--glycerol-3-phosphate 3-phosphatidyltransferase synthesizes phosphatidylglycerophosphate (PGP). Sixth, phosphatidylglycerophosphatase and protein-tyrosine phosphatase dephosphorylates PGP to form phosphatidylglycerol (PG). Last, cardiolipin synthase catalyzes the synthesis of cardiolipin by transferring a phosphatidyl group from a second CDP-diacylglycerol to PG. It requires a divalent metal cation cofactor.

Proteins
Glycerol-3-phosphate dehydrogenase [NAD(+)], cytoplasmic (Gpd1, P13707); Glycerol-3-phosphate dehydrogenase [NAD(+)], cytoplasmic (Gpd1, Q5DTS5); 1-Acyl-sn-glycerol-3-phosphate acyltransferase epsilon (Agpat5, Q9D1E8); 1-acyl-sn-glycerol-3-phosphate acyltransferase epsilon (Agpat5, Q8CGN6); Phosphatidate cytidylyltransferase 2 (Cds2, Q99L43); Phosphatidate cytidylyltransferase 2 (Cds2, Q6NSU1); CDP-diacylglycerol--glycerol-3-phosphate 3-phosphatidyltransferase, mitochondrial (Pgs1, Q8BHF7); CDP-diacylglycerol--glycerol-3-phosphate 3-phosphatidyltransferase, mitochondrial (Pgs1, Q8R4R7); Phosphatidylglycerophosphatase and protein-tyrosine phosphatase 1 (Ptpmt1, Q66GT5); Phosphatidylglycerophosphatase and protein-tyrosine phosphatase 1 (Ptpmt1, Q9D622); Glycerol-3-phosphate acyltransferase; Cardiolipin synthase

Genes in the diagram
Gpam, Crls1

Metabolites
(9Z,11Z)-Octadecadienoyl-CoA; CDP-DG(i-15:0/18:2(9Z,11Z)); Coenzyme A; Cytidine monophosphate; Cytidine triphosphate; Dihydroxyacetone phosphate; Glycerol 3-phosphate; Hydrogen Ion; Isopentadecanoyl-CoA; LysoPA(i-15:0/0:0); NAD; NADH; PG(16:0/16:0); Phosphate; Pyrophosphate; Water

Reactions among these elements
1. Dihydroxyacetone phosphate + NADH => Glycerol 3-phosphate + NAD; catalyst: Glycerol-3-phosphate dehydrogenase [NAD(+)], cytoplasmic (Gpd1)
2. Isopentadecanoyl-CoA + Glycerol 3-phosphate => Coenzyme A + LysoPA(i-15:0/0:0); catalyst: Glycerol-3-phosphate acyltransferase